One subsystem of lane121s003965_shovill (franciscozorrilla/soil_auxo), a genome-scale metabolic model of an organism or community that the file does not name: 75 reactions and 15 genes.
The model file names no subsystems; reactions are grouped by the subsystem or pathway that their identifiers have in BiGG, VMH, KEGG or MetaCyc, so a group may be only a fragment of its pathway.

1. 2-acyl-glycerophospho-ethanolamine acyltransferase (n-C12:0)
   2-Acyl-sn-glycero-3-phosphoethanolamine (n-C12:0) + ATP + Dodecanoate (n-C12:0) → AMP + Phosphatidylethanolamine (didodecanoyl, n-C12:0) + Diphosphate  (cytosol)
   Genes: contig00013_2

2. 2-acyl-glycerophospho-ethanolamine acyltransferase (n-C16:0), EC 2.3.1.40
   2-Acyl-sn-glycero-3-phosphoethanolamine (n-C16:0) + ATP + Hexadecanoate (n-C16:0) → AMP + Phosphatidylethanolamine (dihexadecanoyl, n-C16:0) + Diphosphate  (cytosol)
   Genes: contig00013_2

3. 2-acyl-glycerophospho-ethanolamine acyltransferase (n-C18:0), EC 2.3.1.40
   2-Acyl-sn-glycero-3-phosphoethanolamine (n-C18:0) + ATP + Octadecanoate (n-C18:0) → AMP + Phosphatidylethanolamine (dioctadecanoyl, n-C18:0) + Diphosphate  (cytosol)
   Genes: contig00013_2

4. 2-acyl-glycerophospho-ethanolamine acyltransferase (n-C18:1)
   2-Acyl-sn-glycero-3-phosphoethanolamine (n-C18:1) + ATP + Octadecenoate (n-C18:1) → AMP + Phosphatidylethanolamine (dioctadec-11-enoyl, n-C18:1) + Diphosphate  (cytosol)
   Genes: contig00013_2

5. 2-acyl-glycerophospho-glycerol acyltransferase (n-C12:0)
   2-Acyl-sn-glycero-3-phosphoglycerol (n-C12:0) + ATP + Dodecanoate (n-C12:0) → AMP + Phosphatidylglycerol (didodecanoyl, n-C12:0) + Diphosphate  (cytosol)
   Genes: contig00013_2

6. 2-acyl-glycerophospho-glycerol acyltransferase (n-C14:0)
   2-Acyl-sn-glycero-3-phosphoglycerol (n-C14:0) + ATP + Tetradecanoate (n-C14:0) → AMP + Phosphatidylglycerol (ditetradecanoyl, n-C14:0) + Diphosphate  (cytosol)
   Genes: contig00013_2

7. 2-acyl-glycerophospho-glycerol acyltransferase (n-C16:0)
   2-Acyl-sn-glycero-3-phosphoglycerol (n-C16:0) + ATP + Hexadecanoate (n-C16:0) → AMP + Phosphatidylglycerol (dihexadecanoyl, n-C16:0) + Diphosphate  (cytosol)
   Genes: contig00013_2

8. Cardiolipin synthase (n-C16:0)
   2 Phosphatidylglycerol (dihexadecanoyl, n-C16:0) ⇌ Cardiolipin (tetrahexadecanoyl, n-C16:0) + Glycerol  (cytosol)
   Genes: contig00011_64

9. CLS
   CDP-1,2-dihexadecanoylglycerol + Phosphatidylglycerol (dihexadecanoyl, n-C16:0) ⇌ Cardiolipin (tetrahexadecanoyl, n-C16:0) + CMP + H+  (cytosol)

10. 2-acyl-glycerophospho-glycerol acyltransferase (n-C16:1)
   2-Acyl-sn-glycero-3-phosphoglycerol (n-C16:1) + ATP + Hexadecenoate (n-C16:1) → AMP + Phosphatidylglycerol (dihexadec-9-enoyl, n-C16:1) + Diphosphate  (cytosol)
   Genes: contig00013_2

11. 2-acyl-glycerophospho-glycerol acyltransferase (n-C18:0)
   2-Acyl-sn-glycero-3-phosphoglycerol (n-C18:0) + ATP + Octadecanoate (n-C18:0) → AMP + Phosphatidylglycerol (dioctadecanoyl, n-C18:0) + Diphosphate  (cytosol)
   Genes: contig00013_2

12. 2-acyl-glycerophospho-glycerol acyltransferase (n-C18:1)
   2-Acyl-sn-glycero-3-phosphoglycerol (n-C18:1) + ATP + Octadecenoate (n-C18:1) → AMP + Phosphatidylglycerol (dioctadec-11-enoyl, n-C18:1) + Diphosphate  (cytosol)
   Genes: contig00013_2

13. Acyl-(acyl carrier protein):phosphate acyltransferase (C12:0)
   Dodecanoyl-ACP (n-C12:0ACP) + H+ + Phosphate → Acyl carrier protein + Dodecanoly-phosphate (n-C12:0)  (cytosol)
   Genes: contig00003_137 or contig00003_140

14. Acyl-phosphate:glycerol-3-phosphate acyltransferase (C12:0)
   Dodecanoly-phosphate (n-C12:0) + Glycerol 3-phosphate → 1-dodecanoyl-sn-glycerol 3-phosphate + H+ + Phosphate  (cytosol)
   Genes: contig00001_790

15. 1-tetradecanoyl-sn-glycerol 3-phosphate O-acyltransferase (n-C12:0), EC 2.3.1.51
   1-dodecanoyl-sn-glycerol 3-phosphate + Dodecanoyl-ACP (n-C12:0ACP) → Acyl carrier protein + 1,2-didodecanoyl-sn-glycerol 3-phosphate  (cytosol)
   Genes: contig00001_996

16. CDP-diacylglycerol synthetase (n-C12:0), EC 2.7.7.41
   CTP + H+ + 1,2-didodecanoyl-sn-glycerol 3-phosphate → CDP-1,2-didodecanoylglycerol + Diphosphate  (cytosol)
   Genes: contig00002_413

17. Phosphatidylglycerol synthase (n-C12:0), EC 2.7.8.5
   CDP-1,2-didodecanoylglycerol + Glycerol 3-phosphate → CMP + H+ + Phosphatidylglycerophosphate (didodecanoyl, n-C12:0)  (cytosol)

18. Phosphatidate phosphatase (n-C12:0)
   H2O + 1,2-didodecanoyl-sn-glycerol 3-phosphate → 1,2-Diacyl-sn-glycerol (didodecanoyl, n-C12:0) + Phosphate  (cytosol)

19. Diacylglycerol kinase (n-C12:0)
   1,2-Diacyl-sn-glycerol (didodecanoyl, n-C12:0) + ATP → ADP + H+ + 1,2-didodecanoyl-sn-glycerol 3-phosphate  (cytosol)
   Genes: contig00002_129 or contig00009_19

20. Acyl-(acyl carrier protein):phosphate acyltransferase (C14:1)
   H+ + Phosphate + Cis-tetradec-7-enoyl-[acyl-carrier protein] (n-C14:1) → Acyl carrier protein + Tetradecanoyl-phosphate (n-C14:1)  (cytosol)
   Genes: contig00003_137 or contig00003_140

21. Acyl-phosphate:glycerol-3-phosphate acyltransferase (C14:1)
   Glycerol 3-phosphate + Tetradecanoyl-phosphate (n-C14:1) → 1-tetradec-7-enoyl-sn-glycerol 3-phosphate + H+ + Phosphate  (cytosol)
   Genes: contig00001_790

22. 1-tetradec-7-enoyl-sn-glycerol 3-phosphate O-acyltransferase (n-C14:1), EC 2.3.1.51
   1-tetradec-7-enoyl-sn-glycerol 3-phosphate + Cis-tetradec-7-enoyl-[acyl-carrier protein] (n-C14:1) → Acyl carrier protein + 1,2-ditetradec-7-enoyl-sn-glycerol 3-phosphate  (cytosol)

23. Phosphatidate phosphatase (n-C14:1)
   H2O + 1,2-ditetradec-7-enoyl-sn-glycerol 3-phosphate → 1,2-Diacyl-sn-glycerol (ditetradec-7-enoyl, n-C14:1) + Phosphate  (cytosol)

24. Diacylglycerol kinase (n-C14:1)
   1,2-Diacyl-sn-glycerol (ditetradec-7-enoyl, n-C14:1) + ATP → ADP + H+ + 1,2-ditetradec-7-enoyl-sn-glycerol 3-phosphate  (cytosol)
   Genes: contig00009_19

25. Acylphosphatase (C14:1)
   H2O + Tetradecanoyl-phosphate (n-C14:1) → 2 H+ + Phosphate + Tetradecenoate (n-C14:1)  (cytosol)

26. 2-acyl-glycerophospho-ethanolamine acyltransferase (n-C14:1)
   2-Acyl-sn-glycero-3-phosphoethanolamine (n-C14:1) + ATP + Tetradecenoate (n-C14:1) → AMP + Phosphatidylethanolamine (ditetradec-7-enoyl, n-C14:1) + Diphosphate  (cytosol)
   Genes: contig00013_2

27. 2-acyl-glycerophospho-glycerol acyltransferase (n-C14:1)
   2-Acyl-sn-glycero-3-phosphoglycerol (n-C14:1) + ATP + Tetradecenoate (n-C14:1) → AMP + Phosphatidylglycerol (ditetradec-7-enoyl, n-C14:1) + Diphosphate  (cytosol)
   Genes: contig00013_2

28. Acyl-(acyl carrier protein):phosphate acyltransferase (C16:1)
   H+ + Cis-hexadec-9-enoyl-[acyl-carrier protein] (n-C16:1) + Phosphate → Acyl carrier protein + Hexadecanoyl-phosphate (n-C16:1)  (cytosol)
   Genes: contig00003_137 or contig00003_140

29. Acyl-phosphate:glycerol-3-phosphate acyltransferase (C16:1)
   Glycerol 3-phosphate + Hexadecanoyl-phosphate (n-C16:1) → 1-hexadec-9-enoyl-sn-glycerol 3-phosphate + H+ + Phosphate  (cytosol)
   Genes: contig00001_790

30. 1-hexadec-7-enoyl-sn-glycerol 3-phosphate O-acyltransferase (n-C16:1), EC 2.3.1.51
   1-hexadec-9-enoyl-sn-glycerol 3-phosphate + Cis-hexadec-9-enoyl-[acyl-carrier protein] (n-C16:1) → Acyl carrier protein + 1,2-dihexadec-9-enoyl-sn-glycerol 3-phosphate  (cytosol)
   Genes: contig00001_996

31. CDP-diacylglycerol synthetase (n-C16:1), EC 2.7.7.41
   CTP + H+ + 1,2-dihexadec-9-enoyl-sn-glycerol 3-phosphate → CDP-1,2-dihexadec-9-enoylglycerol + Diphosphate  (cytosol)
   Genes: contig00002_413

32. Phosphatidylserine syntase (n-C16:1), EC 2.7.8.8
   CDP-1,2-dihexadec-9-enoylglycerol + L-Serine → CMP + H+ + Phosphatidylserine (dihexadec-9-enoyl, n-C16:1)  (cytosol)
   Genes: contig00006_290

33. Phosphatidylserine decarboxylase (n-C16:1), EC 4.1.1.65
   H+ + Phosphatidylserine (dihexadec-9-enoyl, n-C16:1) → CO2 + Phosphatidylethanolamine (dihexadec-9enoyl, n-C16:1)  (cytosol)

34. Phosphatidate phosphatase (n-C16:1)
   H2O + 1,2-dihexadec-9-enoyl-sn-glycerol 3-phosphate → 1,2-Diacyl-sn-glycerol (dihexadec-9-enoyl, n-C16:1) + Phosphate  (cytosol)

35. Diacylglycerol kinase (n-C16:1)
   1,2-Diacyl-sn-glycerol (dihexadec-9-enoyl, n-C16:1) + ATP → ADP + H+ + 1,2-dihexadec-9-enoyl-sn-glycerol 3-phosphate  (cytosol)
   Genes: contig00002_129 or contig00009_19

36. Aldose reductase (acetol)
   Acetol cytosol + H+ + NADH → (R)-Propane-1,2-diol + NAD+  (cytosol)

37. Diacylglycerol kinase (n-C14:0)
   1,2-Diacyl-sn-glycerol (ditetradecanoyl, n-C14:0) + ATP → ADP + H+ + 1,2-ditetradecanoyl-sn-glycerol 3-phosphate  (cytosol)
   Genes: contig00002_129 or contig00009_19

38. Diacylglycerol kinase (n-C16:0), EC 2.7.1.107
   1,2-Diacyl-sn-glycerol (dihexadecanoyl, n-C16:0) + ATP → ADP + H+ + 1,2-dihexadecanoyl-sn-glycerol 3-phosphate  (cytosol)
   Genes: contig00002_129 or contig00009_19

39. CDP-diacylglycerol synthetase (n-C16:0), EC 2.7.7.41
   CTP + H+ + 1,2-dihexadecanoyl-sn-glycerol 3-phosphate → CDP-1,2-dihexadecanoylglycerol + Diphosphate  (cytosol)
   Genes: contig00002_413

40. CDPPT160
   CDP-1,2-dihexadecanoylglycerol + Myo-Inositol → CMP + H+ + Phosphatidyl 1D myo inositol  (cytosol)

41. Diacylglycerol kinase (n-C18:0)
   1,2-Diacyl-sn-glycerol (dioctadecanoyl, n-C18:0) + ATP → ADP + H+ + 1,2-dioctadecanoyl-sn-glycerol 3-phosphate  (cytosol)
   Genes: contig00002_129 or contig00009_19

42. Diacylglycerol kinase (n-C18:1)
   1,2-Diacyl-sn-glycerol (dioctadec-11-enoyl, n-C18:1) + ATP → ADP + H+ + 1,2-dioctadec-11-enoyl-sn-glycerol 3-phosphate  (cytosol)
   Genes: contig00002_129 or contig00009_19

43. Glycerophosphodiester phosphodiesterase (Glycerophosphocholine), EC 3.1.4.2, 3.1.4.46
   Sn-Glycero-3-phosphocholine + H2O → Choline + Glycerol 3-phosphate + H+  (cytosol)
   Genes: contig00001_587

44. Glycerol-3-phosphate acyltransferase (C12:0), EC 2.3.1.15
   Dodecanoyl-ACP (n-C12:0ACP) + Glycerol 3-phosphate → 1-dodecanoyl-sn-glycerol 3-phosphate + Acyl carrier protein  (cytosol)
   Genes: contig00003_137 or contig00003_140

45. Glycerol-3-phosphate acyltransferase (C16:1), EC 2.3.1.15
   Glycerol 3-phosphate + Cis-hexadec-9-enoyl-[acyl-carrier protein] (n-C16:1) → 1-hexadec-9-enoyl-sn-glycerol 3-phosphate + Acyl carrier protein  (cytosol)
   Genes: contig00003_137 or contig00003_140

46. Glycerol 3 phosphate dehydrogenase  NAD, EC 1.1.1.8, 1.1.1.94
   Dihydroxyacetone phosphate + H+ + NADH ⇌ Glycerol 3-phosphate + NAD+  (cytosol)
   Genes: contig00006_200 or contig00036_31

47. Glycerol 3 phosphate dehydrogenase  menaquinone 7
   Glycerol 3-phosphate + Menaquinone 7 → Dihydroxyacetone phosphate + Menaquinol 7  (cytosol)
   Genes: contig00004_239

48. Glycerophosphodiester phosphodiesterase (Glycerophosphoethanolamine), EC 3.1.4.2, 3.1.4.46
   Sn-Glycero-3-phosphoethanolamine + H2O → Ethanolamine + Glycerol 3-phosphate + H+  (cytosol)
   Genes: contig00001_587

49. Glycerophosphodiester phosphodiesterase (Glycerophosphoglycerol), EC 3.1.4.46
   Glycerophosphoglycerol + H2O → Glycerol 3-phosphate + Glycerol + H+  (cytosol)
   Genes: contig00001_587

50. Phosphatidate phosphatase (periplasmic, n-C14:0)
   H2O + 1,2-ditetradecanoyl-sn-glycerol 3-phosphate → 1,2-Diacyl-sn-glycerol (ditetradecanoyl, n-C14:0) + Phosphate  (periplasm)

51. Phosphatidate phosphatase (periplasmic, n-C18:0)
   H2O + 1,2-dioctadecanoyl-sn-glycerol 3-phosphate → 1,2-Diacyl-sn-glycerol (dioctadecanoyl, n-C18:0) + Phosphate  (periplasm)

52. Phosphatidate phosphatase (periplasmic, n-C18:1)
   H2O + 1,2-dioctadec-11-enoyl-sn-glycerol 3-phosphate → 1,2-Diacyl-sn-glycerol (dioctadec-11-enoyl, n-C18:1) + Phosphate  (periplasm)

53. Phosphatidylglycerol phosphate phosphatase (periplasm, n-C14:0), EC 3.1.3.27
   H2O + Phosphatidylglycerophosphate (didodecanoyl, n-C12:0) → Phosphatidylglycerol (didodecanoyl, n-C12:0) + Phosphate  (periplasm)

54. Phospholipase A1 (phosphatidylglycerol, n-C12:0) (periplasm)
   H2O + Phosphatidylglycerol (didodecanoyl, n-C12:0) → 2-Acyl-sn-glycero-3-phosphoglycerol (n-C12:0) + Dodecanoate (n-C12:0) + H+  (periplasm)

55. Phospholipase A2 (phosphatidylglycerol, n-C12:0) (periplasm)
   H2O + Phosphatidylglycerol (didodecanoyl, n-C12:0) → 1-Acyl-sn-glycero-3-phosphoglycerol (n-C12:0) + Dodecanoate (n-C12:0) + H+  (periplasm)

56. Lysophospholipase L1 (2-acylglycerophosphoglycerol, n-C12:0) (periplasm)
   1-Acyl-sn-glycero-3-phosphoglycerol (n-C12:0) + H2O → Dodecanoate (n-C12:0) + Glycerophosphoglycerol + H+  (periplasm)
   Genes: contig00015_23

57. Phospholipase A1 (phosphatidylethanolamine, n-C12:0) (periplasm)
   H2O + Phosphatidylethanolamine (didodecanoyl, n-C12:0) → 2-Acyl-sn-glycero-3-phosphoethanolamine (n-C12:0) + Dodecanoate (n-C12:0) + H+  (periplasm)

58. Phospholipase A1 (phosphatidylethanolamine, n-C14:1) (periplasm)
   H2O + Phosphatidylethanolamine (ditetradec-7-enoyl, n-C14:1) → 2-Acyl-sn-glycero-3-phosphoethanolamine (n-C14:1) + H+ + Tetradecenoate (n-C14:1)  (periplasm)

59. Phospholipase A1 (phosphatidylethanolamine, n-C16:0) (periplasm), EC 3.1.1.32
   H2O + Phosphatidylethanolamine (dihexadecanoyl, n-C16:0) → 2-Acyl-sn-glycero-3-phosphoethanolamine (n-C16:0) + H+ + Hexadecanoate (n-C16:0)  (periplasm)

60. Phospholipase A1 (phosphatidylethanolamine, n-C18:1) (periplasm)
   H2O + Phosphatidylethanolamine (dioctadec-11-enoyl, n-C18:1) → 2-Acyl-sn-glycero-3-phosphoethanolamine (n-C18:1) + H+ + Octadecenoate (n-C18:1)  (periplasm)

61. Phospholipase A1 (phosphatidylglycerol, n-C14:0) (periplasm)
   H2O + Phosphatidylglycerol (ditetradecanoyl, n-C14:0) → 2-Acyl-sn-glycero-3-phosphoglycerol (n-C14:0) + H+ + Tetradecanoate (n-C14:0)  (periplasm)

62. Phospholipase A1 (phosphatidylglycerol, n-C14:1) (periplasm)
   H2O + Phosphatidylglycerol (ditetradec-7-enoyl, n-C14:1) → 2-Acyl-sn-glycero-3-phosphoglycerol (n-C14:1) + H+ + Tetradecenoate (n-C14:1)  (periplasm)

63. Phospholipase A1 (phosphatidylglycerol, n-C16:0) (periplasm)
   H2O + Phosphatidylglycerol (dihexadecanoyl, n-C16:0) → 2-Acyl-sn-glycero-3-phosphoglycerol (n-C16:0) + H+ + Hexadecanoate (n-C16:0)  (periplasm)

64. Phospholipase A1 (phosphatidylglycerol, n-C16:1) (periplasm)
   H2O + Phosphatidylglycerol (dihexadec-9-enoyl, n-C16:1) → 2-Acyl-sn-glycero-3-phosphoglycerol (n-C16:1) + H+ + Hexadecenoate (n-C16:1)  (periplasm)

65. Phospholipase A1 (phosphatidylglycerol, n-C18:0) (periplasm)
   H2O + Phosphatidylglycerol (dioctadecanoyl, n-C18:0) → 2-Acyl-sn-glycero-3-phosphoglycerol (n-C18:0) + H+ + Octadecanoate (n-C18:0)  (periplasm)

66. Phospholipase A1 (phosphatidylglycerol, n-C18:1) (periplasm)
   H2O + Phosphatidylglycerol (dioctadec-11-enoyl, n-C18:1) → 2-Acyl-sn-glycero-3-phosphoglycerol (n-C18:1) + H+ + Octadecenoate (n-C18:1)  (periplasm)

67. Phospholipase A2 (phosphatidate, n-C12:0) (periplasm), EC 3.1.1.4
   H2O + 1,2-didodecanoyl-sn-glycerol 3-phosphate → 1-dodecanoyl-sn-glycerol 3-phosphate + Dodecanoate (n-C12:0) + H+  (periplasm)

68. Lysophospholipase L1 (2-acylglycerophosphotidate, n-C12:0) (periplasm), EC 3.1.1.5
   1-dodecanoyl-sn-glycerol 3-phosphate + H2O → Dodecanoate (n-C12:0) + Glycerol 3-phosphate + H+  (periplasm)
   Genes: contig00015_23

69. Phospholipase A2 (phosphatidate, n-C14:1) (periplasm), EC 3.1.1.4
   H2O + 1,2-ditetradec-7-enoyl-sn-glycerol 3-phosphate → 1-tetradec-7-enoyl-sn-glycerol 3-phosphate + H+ + Tetradecenoate (n-C14:1)  (periplasm)

70. Lysophospholipase L1 (2-acylglycerophosphotidate, n-C14:1) (periplasm), EC 3.1.1.5
   1-tetradec-7-enoyl-sn-glycerol 3-phosphate + H2O → Glycerol 3-phosphate + H+ + Tetradecenoate (n-C14:1)  (periplasm)
   Genes: contig00015_23

71. Phospholipase A2 (phosphatidate, n-C16:1) (periplasm)
   H2O + 1,2-dihexadec-9-enoyl-sn-glycerol 3-phosphate → 1-hexadec-9-enoyl-sn-glycerol 3-phosphate + H+ + Hexadecenoate (n-C16:1)  (periplasm)

72. Lysophospholipase L1 (2-acylglycerophosphotidate, n-C16:1) (periplasm)
   1-hexadec-9-enoyl-sn-glycerol 3-phosphate + H2O → Glycerol 3-phosphate + H+ + Hexadecenoate (n-C16:1)  (periplasm)
   Genes: contig00015_23

73. Phospholipase A2 (phosphatidylethanolamine, n-C16:1) (periplasm)
   H2O + Phosphatidylethanolamine (dihexadec-9enoyl, n-C16:1) → 1-Acyl-sn-glycero-3-phosphoethanolamine (n-C16:1) + H+ + Hexadecenoate (n-C16:1)  (periplasm)

74. Lysophospholipase L1 (2-acylglycerophosphoethanolamine, n-C16:1) (periplasm)
   1-Acyl-sn-glycero-3-phosphoethanolamine (n-C16:1) + H2O → Sn-Glycero-3-phosphoethanolamine + H+ + Hexadecenoate (n-C16:1)  (periplasm)
   Genes: contig00015_23

75. Sulfite reductase
   5 H+ + 3 NADH + Sulfite → 3 H2O + Hydrogen sulfide + 3 NAD+  (cytosol)

Subsystem: Glycerophospholipid metabolism